Cardiolipin Biosynthesis CL(18:1(11Z)/22:5(4Z,7Z,10Z,13Z,16Z)/22:6(4Z,7Z,10Z,13Z,16Z,19Z)/22:5(7Z,10Z,13Z,16Z,19Z)) (SMP0094273, PW095294)

Organism: Rattus norvegicus
Category: Metabolite Pathway / Metabolic

Summary
Cardiolipin (CL) is an important component of the inner mitochondrial membrane where it constitutes about 20% of the total lipid composition. It is essential for the optimal function of numerous enzymes that are involved in mitochondrial energy metabolism (Wikipedia). Cardiolipin biosynthesis occurs mainly in the mitochondria, but there also exists an alternative synthesis route for CDP-diacylglycerol that takes place in the endoplasmic reticulum. This second route may supplement this pathway. All membrane-localized enzymes are coloured dark green in the image. First, dihydroxyacetone phosphate (or glycerone phosphate) from glycolysis is used by the cytosolic enzyme glycerol-3-phosphate dehydrogenase [NAD(+)] to synthesize sn-glycerol 3-phosphate. Second, the mitochondrial outer membrane enzyme glycerol-3-phosphate acyltransferase esterifies an acyl-group to the sn-1 position of sn-glycerol 3-phosphate to form 1-acyl-sn-glycerol 3-phosphate (lysophosphatidic acid or LPA). Third, the enzyme 1-acyl-sn-glycerol-3-phosphate acyltransferase converts LPA into phosphatidic acid (PA or 1,2-diacyl-sn-glycerol 3-phosphate) by esterifying an acyl-group to the sn-2 position of the glycerol backbone. PA is then transferred to the inner mitochondrial membrane to continue cardiolipin synthesis. Fourth, magnesium-dependent phosphatidate cytidylyltransferase catalyzes the conversion of PA into CDP-diacylglycerol. Fifth, CDP-diacylglycerol--glycerol-3-phosphate 3-phosphatidyltransferase synthesizes phosphatidylglycerophosphate (PGP). Sixth, phosphatidylglycerophosphatase and protein-tyrosine phosphatase dephosphorylates PGP to form phosphatidylglycerol (PG). Last, cardiolipin synthase catalyzes the synthesis of cardiolipin by transferring a phosphatidyl group from a second CDP-diacylglycerol to PG. It requires a divalent metal cation cofactor.

Steps
1. NADH + Dihydroxyacetone phosphate + Hydrogen Ion => NAD + Glycerol 3-phosphate; catalysed by Glycerol-3-phosphate dehydrogenase [NAD(+)], cytoplasmic (Gpd1l)
2. Glycerol 3-phosphate + cis-Vaccenoyl-CoA => Coenzyme A + LPA(18:1(11Z)/0:0); catalysed by Glycerol-3-phosphate acyltransferase 2, mitochondrial (Gpat2)
3. Osbondoyl-CoA + LPA(18:1(11Z)/0:0) => Coenzyme A + PA(18:1(11Z)/22:5(4Z,7Z,10Z,13Z,16Z)); catalysed by 1-acylglycerol-3-phosphate O-acyltransferase 1
4. Transport: PA(18:1(11Z)/22:5(4Z,7Z,10Z,13Z,16Z)) [Mitochondrial Outer Membrane] => PA(18:1(11Z)/22:5(4Z,7Z,10Z,13Z,16Z)) [Mitochondrial Inner Membrane]
5. Cytidine triphosphate + PA(18:1(11Z)/22:5(4Z,7Z,10Z,13Z,16Z)) => CDP-DG(18:1(11Z)/22:5(4Z,7Z,10Z,13Z,16Z)) + Pyrophosphate; catalysed by Phosphatidate cytidylyltransferase (Cds2); EC 2.7.7.41
6. CDP-DG(18:1(11Z)/22:5(4Z,7Z,10Z,13Z,16Z)) + Glycerol 3-phosphate => Cytidine monophosphate + PGP(18:1(11Z)/22:5(4Z,7Z,10Z,13Z,16Z)); catalysed by CDP-diacylglycerol--glycerol-3-phosphate 3-phosphatidyltransferase (Pgs1); EC 2.7.8.5
7. Water + PGP(18:1(11Z)/22:5(4Z,7Z,10Z,13Z,16Z)) => PG(18:1(11Z)/22:5(4Z,7Z,10Z,13Z,16Z)) + Phosphate; catalysed by Phosphatidylglycerophosphatase and protein-tyrosine phosphatase 1 (Ptpmt1)
8. PG(18:1(11Z)/22:5(4Z,7Z,10Z,13Z,16Z)) + CDP-DG(22:6(4Z,7Z,10Z,13Z,16Z,19Z)/22:5(7Z,10Z,13Z,16Z,19Z)) => Cytidine monophosphate + CL(18:1(11Z)/22:5(4Z,7Z,10Z,13Z,16Z)/22:6(4Z,7Z,10Z,13Z,16Z,19Z)/22:5(7Z,10Z,13Z,16Z,19Z)); catalysed by Cardiolipin synthase (CMP-forming) (Crls1)

Linked pathways
Glycolysis via Dihydroxyacetone phosphate

Proteins
Phosphatidate cytidylyltransferase (Cds2, G3V8W2); Phosphatidylglycerophosphatase and protein-tyrosine phosphatase 1 (Ptpmt1, G3V7B6); CDP-diacylglycerol--glycerol-3-phosphate 3-phosphatidyltransferase (Pgs1, D4A5W8); Cardiolipin synthase (CMP-forming) (Crls1, Q5U2V5); Glycerol-3-phosphate dehydrogenase [NAD(+)] (Gpd1l, D3ZAP9); Glycerol-3-phosphate acyltransferase 2, mitochondrial (Gpat2, D3ZI76); 1-acylglycerol-3-phosphate O-acyltransferase 1

Metabolites
CDP-DG(18:1(11Z)/22:5(4Z,7Z,10Z,13Z,16Z)); CDP-DG(22:6(4Z,7Z,10Z,13Z,16Z,19Z)/22:5(7Z,10Z,13Z,16Z,19Z)); CL(18:1(11Z)/22:5(4Z,7Z,10Z,13Z,16Z)/22:6(4Z,7Z,10Z,13Z,16Z,19Z)/22:5(7Z,10Z,13Z,16Z,19Z)); Coenzyme A; Cytidine monophosphate; Cytidine triphosphate; Dihydroxyacetone phosphate; Glycerol 3-phosphate; Hydrogen Ion; LPA(18:1(11Z)/0:0); NAD; NADH; Osbondoyl-CoA; PA(18:1(11Z)/22:5(4Z,7Z,10Z,13Z,16Z)); PG(18:1(11Z)/22:5(4Z,7Z,10Z,13Z,16Z)); PGP(18:1(11Z)/22:5(4Z,7Z,10Z,13Z,16Z)); Phosphate; Pyrophosphate; Water; cis-Vaccenoyl-CoA

References
PMID 15057822, PMID 22673903, PMID 15489334, PMID 15632090